One subsystem of 2702.151 (emmamglass/bacterialvaginosis_interactions), a genome-scale metabolic model of Gardnerella vaginalis: 4 reactions and 11 genes.
The model file names no subsystems; reactions are grouped by the subsystem or pathway that their identifiers have in BiGG, VMH, KEGG or MetaCyc, so a group may be only a fragment of its pathway.
Identifiers like gva:HMPREF0424_0934 are KEGG genes, often of other species, which seem to stand in for this genome's matching genes.

- Selenohomocysteine + 5-Methyltetrahydropteroyltri-L-glutamate ⇌ Tetrahydropteroyltri-L-glutamate + Selenomethionine in the cytosol. 5-methyltetrahydropteroyltri-L-glutamate:L-selenohomocysteine Se-methyltransferase (EC 2.1.1.13, 2.1.1.14), encoded by gva:HMPREF0424_0934 or daa:AKL17_2636.
- Selenite + 3 NADPH + 4 H+ ⇌ Selenide + 3 H2O + 3 NADP in the cytosol. Hydrogen selenide:NADP+ oxidoreductase (EC 1.8.1.-, 1.8.1.9), encoded by sfu:Sfum_3874 or myv:G155_14230 or ffa:FFWV33_10370 or gva:HMPREF0424_0054.
- Methylselenic acid + 2 NADPH + 3 H+ ⇌ Methaneselenol + 2 H2O + 2 NADP in the cytosol. methaneselenol:NADP+ oxidoreductase (EC 1.8.1.9), encoded by sfu:Sfum_3874 or myv:G155_14230 or ffa:FFWV33_10370 or gva:HMPREF0424_0054.
- Selenate + ATP ⇌ PPi + Adenylylselenate in the cytosol. ATP:selenate adenylyltransferase (EC 2.7.7.4), encoded by abq:ABAZ39_06030 or rpe:RPE_1761 or pcay:FRD00_13355 or azt:TSH58p_03810 or pmob:HG718_01310.

Genes: gva:HMPREF0424_0934, daa:AKL17_2636, sfu:Sfum_3874, myv:G155_14230, ffa:FFWV33_10370, gva:HMPREF0424_0054, abq:ABAZ39_06030, rpe:RPE_1761, pcay:FRD00_13355, azt:TSH58p_03810, pmob:HG718_01310

Subsystem: Selenocompound metabolism